Methionine and cysteine metabolism in Campylobacter coli 2680
Subsystem of AGORA2 Campylobacter coli 2680, a genome-scale metabolic model of Campylobacter coli 2680, version 2.01. It holds 22 reactions and 20 genes.

reaction | equation | compartment | EC | gene rule | PMID
5MTHCYST: Methyltransferase | 5 Methyltetrahydropteroyltri L glutamate + S-Adenosyl-L-homocysteine + proton <=> S-Adenosyl-L-methionine + Tetrahydropteroyltri L glutamate | cytosol | 2.1.1.- | CCO111_RS02270 | -
AMTH3A3CPT: S-adenosyl-L-methionine:S-adenosyl-L-methionine 3-amino-3-carboxypropyltransferase | 3 S-Adenosyl-L-methionine <=> 3 5-Methylthioadenosine + 4 proton + Nicotianamine | cytosol | - | CCO111_RS01425 | -
AHC: Adenosylhomocysteinase | S-Adenosyl-L-homocysteine + Water <=> Adenosine + L-homocysteine | cytosol | 3.3.1.1 | - | -
AHSERL3: O-Acetyl-L-homoserine acetate-lyase | O-Acetyl-L-homoserine + Reduced thioredoxin + thiosulfate(2-) <=> Acetate + proton + L-homocysteine + Sulfite + Oxidized thioredoxin | cytosol | 2.5.1.49 | CCO111_RS06685 | -
CYSS3r: cysteine synthase (Thiosulfate) | O-Acetyl-L-serine + Reduced thioredoxin + thiosulfate(2-) <=> Acetate + L-cysteine + proton + Sulfite + Oxidized thioredoxin | cytosol | 2.5.1.47 | CCO111_RS01425 | -
CYSDS: Cysteine Desulfhydrase | L-cysteine + Water => Hydrogen sulfide + Ammonium + Pyruvate | cytosol | 4.4.1.1 | FOC43_RS00630 [WP_002783851.1] or CCO111_RS02995 | -
AHSERL2: O-acetylhomoserine (thiol)-lyase | O-Acetyl-L-homoserine + Hydrogen sulfide => Acetate + proton + L-homocysteine | cytosol | 2.5.1.49 | 887317.3.474.peg | -
CYSTS: Cystathionine Beta-Synthase | L-homocysteine + L-serine => L-cystathionine + Water | cytosol | 4.2.1.22 | 887317.3.1546_5.peg | -
CYSTL: cystathionine b-lyase | L-cystathionine + Water => L-homocysteine + Ammonium + Pyruvate | cytosol | 4.4.1.8 | 887317.3.1226_18.peg | -
METS: Methionine Synthase | 5-Methyltetrahydrofolate + L-homocysteine => proton + L-methionine + 5,6,7,8-Tetrahydrofolate | cytosol | 2.1.1.13 | - | -
METAT: Methionine Adenosyltransferase | ATP + Water + L-methionine => S-Adenosyl-L-methionine + hydrogenphosphate + Diphosphate | cytosol | 2.5.1.6 | CCO111_RS04465 | -
METSOXR1r: L-methionine-S-oxide reductase, reversible | L-Methionine Sulfoxide + Reduced thioredoxin <=> Water + L-methionine + Oxidized thioredoxin | cytosol | 1.8.4.13, 1.8.4.14 | CCO111_RS02725 | -
MTHPTGHM: 5 methyltetrahydropteroyltriglutamate homocysteine S methyltransferase | 5 Methyltetrahydropteroyltri L glutamate + L-homocysteine => L-methionine + Tetrahydropteroyltri L glutamate | cytosol | 2.1.1.14 | 887317.3.1373_18.peg or 887317.3.772_20.peg | -
CYSS: cysteine synthase | O-Acetyl-L-serine + Hydrogen sulfide => Acetate + L-cysteine + proton | cytosol | 2.5.1.47 | 887317.3.1546_5.peg | -
SHSL2: O-succinylhomoserine lyase (H2S), irreversible | Hydrogen sulfide + O-Succinyl-L-homoserine => proton + L-homocysteine + Succinate | cytosol | 4.2.99.9 | CCO111_RS06685 | -
HMR_6515: 3-Mercaptopyruvate:Cyanide Sulfurtransferase | 3-mercaptopyruvate + Sulfite => Pyruvate + thiosulfate(2-) | cytosol | 2.8.1.2 | WP_002791645.1 or CCO111_RS06455 | -
HSST: homoserine O-succinyltransferase | L-homoserine + Succinyl-CoA => Coenzyme A + O-Succinyl-L-homoserine | cytosol | 2.3.1.46 | 887317.3.477.peg | -
MCLOR: 3-Mercaptolactate:NAD+ Oxidoreductase | 3-Mercaptolactate + Nicotinamide adenine dinucleotide <=> proton + 3-mercaptopyruvate + Nicotinamide adenine dinucleotide - reduced | cytosol | 1.1.1.27 | CCO111_RS08750 | -
MCPST: 3-Mercaptopyruvate Sulfurtransferase | hydrogen cyanide + 3-mercaptopyruvate => proton + Pyruvate + thiocyanate | cytosol | 2.8.1.2 | CCO111_RS06455 or WP_002791645.1 | -
RHCCE: S-ribosylhomocysteine cleavage enzyme | S-Ribosyl-L-homocysteine => 4,5-dihydroxy-2,3-pentanedione + L-homocysteine | cytosol | 4.4.1.21 | WP_002777353.1 or CCO111_RS02255 | -
SERATi: Serine acetyltransferase (EC 2.3.1.30) | Acetyl-CoA + L-serine => O-Acetyl-L-serine + Coenzyme A | cytosol | 2.3.1.30 | 887317.3.1170_1.peg | -
r0060: L-Serine Ammonia-Lyase Ec:4.3.1.17 | L-serine => Ammonium + Pyruvate | cytosol | 4.3.1.17 | CCO111_RS00470 and CCO111_RS00470 | -

Genes: CCO111_RS02270, 887317.3.474.peg, CCO111_RS06685, CCO111_RS01425, FOC43_RS00630, CCO111_RS02995, 887317.3.1546_5.peg, 887317.3.1226_18.peg, WP_002791645.1, CCO111_RS06455, 887317.3.477.peg, CCO111_RS08750, CCO111_RS04465, CCO111_RS02725, 887317.3.1373_18.peg, 887317.3.772_20.peg, WP_002777353.1, CCO111_RS02255, 887317.3.1170_1.peg, CCO111_RS00470